One subsystem of AGORA2 Bacteroides uniformis CL03T12C37, a genome-scale metabolic model of Bacteroides uniformis CL03T12C37, version 2.01: 14 reactions and 16 genes.

reaction | equation | compartment | EC | gene rule | PMID
ATP:5-hydroxymethyldeoxycytidylate phosphotransferase | 2-Deoxy-5-hydroxymethylcytidine-5-diphosphate + ADP <=> 2-Deoxy-5-hydroxymethylcytidine 5-phosphate + ATP | cytosol | - | thiL [WP_005828671.1] | -
dCMP deaminase irreversible | dCMP + Water + proton => dUMP + Ammonium | cytosol | - | HMPREF1073_RS19805 | -
5-Nucleotidase (dUMP) | dUMP + Water => Deoxyuridine + hydrogenphosphate | cytosol | 3.1.3.5, 3.1.3.89 | (WP_005834787.1 or HMPREF1073_RS12990 or HMPREF1073_RS10515 or HMPREF1073_RS12995) or HMPREF1073_RS18880 | -
dCTP aminohydrolase (dUMP-forming) | dCTP + 2 Water => dUMP + Ammonium + Diphosphate | cytosol | - | HMPREF1073_RS04800 or WP_005837423.1 | -
NAD dependent dihydoorotic acid dehydrogenase | (S)-dihydroorotate + Nicotinamide adenine dinucleotide => proton + Nicotinamide adenine dinucleotide - reduced + Orotate | cytosol | - | 997890.3.1233_10.peg | -
Dihydropyrimidinase (5, 6-Dihydrouracil) | 5,6-dihydrouracil + Water => N-carbamoyl-beta-alaninate + proton | cytosol | 3.5.2.2 | HMPREF1073_RS20250 or HMPREF1073_RS05985 | -
Dihydropyrimidinase (Dihydrothymine) | 5,6-dihydrothymine + Water => 3-Ureidoisobutyrate + proton | cytosol | 3.5.2.2 | HMPREF1073_RS20250 or HMPREF1073_RS05985 | -
DUTP Diphosphatase | dUTP + Water => dUMP + proton + Diphosphate | cytosol | 3.6.1.-, 3.6.1.23, 3.6.1.9 | (dut [WP_025831605.1] or HMPREF1073_RS13920) or HMPREF1073_RS15715 | -
5-Nucleotidase (UMP) | Water + UMP => hydrogenphosphate + Uridine | cytosol | 3.1.3.5 | HMPREF1073_RS12990 or HMPREF1073_RS10515 or HMPREF1073_RS12995 or WP_005834787.1 | -
5-Nucleotidase (dCMP) | dCMP + Water => Deoxycytidine + hydrogenphosphate | cytosol | 3.1.3.5, 3.1.3.89 | WP_005834787.1 or HMPREF1073_RS12990 or HMPREF1073_RS10515 or HMPREF1073_RS12995 | -
Deoxycytidine Deaminase | Deoxycytidine + Water + proton => Deoxyuridine + Ammonium | cytosol | 3.5.4.5 | (HMPREF1073_RS04800 or WP_005837423.1) or HMPREF1073_RS03505 | -
5-Nucleotidase (CMP) | CMP + Water => Cytidine + hydrogenphosphate | cytosol | 3.1.3.5, 3.1.3.91 | HMPREF1073_RS10515 or HMPREF1073_RS12995 or HMPREF1073_RS12990 or WP_005834787.1 | -
Cytidine Deaminase | Cytidine + Water + proton => Ammonium + Uridine | cytosol | 3.5.4.5 | (WP_005837423.1 or HMPREF1073_RS04800) or HMPREF1073_RS03505 | -
5-Nucleotidase (dTMP) | dTMP + Water => hydrogenphosphate + Thymidine | cytosol | 3.1.3.35, 3.1.3.5, 3.1.3.89 | HMPREF1073_RS12995 or HMPREF1073_RS10515 or HMPREF1073_RS12990 or WP_005834787.1 | -

Genes: thiL, WP_005837423.1, HMPREF1073_RS04800, HMPREF1073_RS03505, HMPREF1073_RS19805, 997890.3.1233_10.peg, HMPREF1073_RS20250, HMPREF1073_RS05985, dut, HMPREF1073_RS13920, HMPREF1073_RS15715, WP_005834787.1, HMPREF1073_RS12990, HMPREF1073_RS10515, HMPREF1073_RS12995, HMPREF1073_RS18880

Subsystem: Pyrimidine catabolism